universe_grampos (cdanielmachado/carveme): Nicotinate and nicotinamide metabolism
Organism: an organism or community that the file does not name
3 reactions.
The model file names no subsystems; reactions are grouped by the subsystem or pathway that their identifiers have in BiGG, VMH, KEGG or MetaCyc, so a group may be only a fragment of its pathway.

1. L-aspartate oxidase (ASPO2), EC 1.4.1.21
   L-Aspartate + NAD+ => 2 H+ + Iminoaspartate + NADH  (cytosol)

2. L-aspartate oxidase (ASPO2y), EC 1.4.1.21
   L-Aspartate + NADP+ => 2 H+ + Iminoaspartate + NADPH  (cytosol)

3. NAPRTase (rev) (NAPRT), EC 2.4.2.11
   H+ + Nicotinate + 5-Phospho-alpha-D-ribose 1-diphosphate <=> Nicotinate D-ribonucleotide + Diphosphate  (cytosol)